methyl tert-butyl ether degradation in an organism or community that the file does not name
Subsystem of GCA_030284685.1 (dienerlab/2026_strain_course), a genome-scale metabolic model of an organism or community that the file does not name. It holds 20 reactions.

- CoA + 3-Oxoadipyl-CoA → Acetyl-CoA + Succinyl-CoA in the cytosol. Succinyl-CoA:acetyl-CoA C-acyltransferase (EC 2.3.1.16, 2.3.1.9), no gene assigned. KEGG R00829; MetaNetX MNXR94967.
- 2 Acetyl-CoA ⇌ CoA + Acetoacetyl-CoA in the cytosol. Acetyl-CoA:acetyl-CoA C-acetyltransferase (EC 2.3.1.16, 2.3.1.9), no gene assigned. KEGG R00238; MetaNetX MNXR95194.
- Acetyl-CoA + Propionyl-CoA ⇌ CoA + 2-Methylacetoacetyl-CoA in the cytosol. acetyl-CoA:propanoyl-CoA 2-C-acetyltransferase (EC 2.3.1.16, 2.3.1.9), no gene assigned. KEGG R00927; MetaNetX MNXR95195.
- Acetyl-CoA + Butyryl-CoA ⇌ CoA + 3-Oxohexanoyl-CoA in the cytosol. butanoyl-CoA:acetyl-CoA C-butanoyltransferase (EC 2.3.1.16, 2.3.1.9), no gene assigned. KEGG R01177; MetaNetX MNXR95196.
- Acetyl-CoA + Octanoyl-CoA ⇌ CoA + 3-Oxodecanoyl-CoA in the cytosol. Octanoyl-CoA:acetyl-CoA C-acyltransferase (EC 2.3.1.16, 2.3.1.9), no gene assigned. KEGG R03778; MetaNetX MNXR95198.
- Acetyl-CoA + Myristoyl-CoA ⇌ CoA + 3-Oxopalmitoyl-CoA in the cytosol. myristoyl-CoA:acetylCoA C-myristoyltransferase (EC 2.3.1.16, 2.3.1.9), no gene assigned. KEGG R03991; MetaNetX MNXR95203.
- Acetyl-CoA + Decanoyl-CoA ⇌ CoA + 3-Oxododecanoyl-CoA in the cytosol. Decanoyl-CoA:acetyl-CoA C-acyltransferase (EC 2.3.1.16, 2.3.1.9), no gene assigned. KEGG R04742; MetaNetX MNXR95200.
- Acetyl-CoA + Hexanoyl-CoA ⇌ CoA + 3-Oxooctanoyl-CoA in the cytosol. Hexanoyl-CoA:acetyl-CoA C-acyltransferase (EC 2.3.1.16, 2.3.1.9), no gene assigned. KEGG R04747; MetaNetX MNXR109092.
- CoA + Benzoyl acetyl-CoA ⇌ H+ + Acetyl-CoA + Benzoyl-CoA in the cytosol. rxn03796 (EC 2.3.1.16, 2.3.1.9), no gene assigned. KEGG R05506; MetaNetX MNXR109642.
- Acetyl-CoA + Acyl-CoA ⇌ CoA + 3-Oxoacyl-CoA in the cytosol. Acyl-CoA:acetyl-CoA C-acyltransferase (EC 2.3.1.16, 2.3.1.9), no gene assigned. KEGG R00391; MetaNetX MNXR100928.
- Acetyl-CoA + Lauroyl-CoA ⇌ CoA + 3-Oxotetradecanoyl-CoA in the cytosol. Lauroyl-CoA:acetyl-CoA C-acyltransferase (EC 2.3.1.16, 2.3.1.9), no gene assigned. KEGG R03858; MetaNetX MNXR95201.
- Acetyl-CoA + OPC6-CoA ⇌ CoA + 3-Oxo-OPC8-CoA in the cytosol. rxn07681 (EC 2.3.1.16, 2.3.1.9), no gene assigned. KEGG R07891; MetaNetX MNXR111474.
- Acetyl-CoA + OPC4-CoA ⇌ CoA + 3-Oxo-OPC6-CoA in the cytosol. rxn07685 (EC 2.3.1.16, 2.3.1.9), no gene assigned. KEGG R07895; MetaNetX MNXR111478.
- Acetyl-CoA + (+)-7-Isojasmonic acid CoA ⇌ CoA + 3-Oxo-OPC4-CoA in the cytosol. rxn07689 (EC 2.3.1.16, 2.3.1.9), no gene assigned. KEGG R07899; MetaNetX MNXR111482.
- Acetyl-CoA + (4Z,7Z,10Z,13Z,16Z,19Z)-Docosahexaenoyl-CoA ⇌ CoA + (6Z,9Z,12Z,15Z,18Z,21Z)-3-Oxotetracosahexa-6,9,12,15,18,21-enoyl-CoA in the cytosol. rxn07727 (EC 2.3.1.16, 2.3.1.9), no gene assigned. KEGG R07937; MetaNetX MNXR111520.
- Acetyl-CoA + (4Z,7Z,10Z,13Z,16Z)-Docosapentaenoyl-CoA ⇌ CoA + (6Z,9Z,12Z,15Z,18Z)-3-Oxotetracosapenta-6,9,12,15,18-enoyl-CoA in the cytosol. rxn07743 (EC 2.3.1.16, 2.3.1.9), no gene assigned. KEGG R07953; MetaNetX MNXR111536.
- CoA + 7-Methyl-3-oxo-6-octenoyl-CoA ⇌ Acetyl-CoA + 5-Methylhex-4-enoyl-CoA in the cytosol. 7-methyl-3-oxo-6-octenoyl-CoA:acetyl-CoA C-acyltransferase (EC 2.3.1.16, 2.3.1.9), no gene assigned. KEGG R08091; MetaNetX MNXR111670.
- CoA + 5-Methyl-3-oxo-4-hexenoyl-CoA ⇌ H+ + Acetyl-CoA + Dimethylacryloyl-CoA in the cytosol. 3-methylcrotonyl-CoA:acetyl-CoA C-acyltransferase (EC 2.3.1.16, 2.3.1.9), no gene assigned. KEGG R08095; MetaNetX MNXR111674.
- CoA + 3alpha,7alpha-Dihydroxy-5beta-24-oxocholestanoyl-CoA → Propionyl-CoA + Chenodeoxyglycocholoyl-CoA in the cytosol. acetyl-CoA C-acyltransferase, putative / 3-ketoacyl-CoA thiolase, putative (EC 2.3.1.16, 2.3.1.9), no gene assigned.
- CoA + 3-Oxostearoyl-CoA → H+ + Acetyl-CoA + Palmitoyl-CoA in the cytosol. 3-ketoacyl-CoA thiolase (EC 2.3.1.16, 2.3.1.9), no gene assigned.